iYLI647 (yanglu12/FBA_Analysis): Arabinose Metabolism
Organism: Yarrowia lipolytica CLIB122
3 reactions and 3 genes.

- Nicotinamide adenine dinucleotide + D_Arabinose → H + Nicotinamide adenine dinucleotide reduced + D Arabinono 1 4 lactone in the cytoplasm. D arabinose 1 dehydrogenase NAD (EC 1.1.1.116, 1.1.1.117), encoded by YALI0F30811g.
- Nicotinamide adenine dinucleotide phosphate + D_Arabinose → H + Nicotinamide adenine dinucleotide phosphate reduced + D Arabinono 1 4 lactone in the cytoplasm. D arabinose 1 dehydrogenase NADP (EC 1.1.1.117), encoded by YALI0A15906g.
- H + Nicotinamide adenine dinucleotide phosphate reduced + L_Arabinose → Nicotinamide adenine dinucleotide phosphate + L_Arabinitol in the cytoplasm. arabinose reductase (EC 1.1.1.2, 1.1.1.21), encoded by YALI0D07634g.

Genes: YALI0F30811g, YALI0A15906g, YALI0D07634g